Cardiolipin Biosynthesis CL(16:0/16:0/18:2(9Z,12Z)/18:3(9Z,12Z,15Z)) (SMP0098280, PW099303)

Organism: Drosophila melanogaster
Category: Metabolic

Description
Cardiolipin (CL) is an important component of the inner mitochondrial membrane where it constitutes about 20% of the total lipid composition. It is essential for the optimal function of numerous enzymes that are involved in mitochondrial energy metabolism (Wikipedia). Cardiolipin biosynthesis occurs mainly in the mitochondria, but there also exists an alternative synthesis route for CDP-diacylglycerol that takes place in the endoplasmic reticulum. This second route may supplement this pathway. All membrane-localized enzymes are coloured dark green in the image. First, dihydroxyacetone phosphate (or glycerone phosphate) from glycolysis is used by the cytosolic enzyme glycerol-3-phosphate dehydrogenase [NAD(+)] to synthesize sn-glycerol 3-phosphate. Second, the mitochondrial outer membrane enzyme glycerol-3-phosphate acyltransferase esterifies an acyl-group to the sn-1 position of sn-glycerol 3-phosphate to form 1-acyl-sn-glycerol 3-phosphate (lysophosphatidic acid or LPA). Third, the enzyme 1-acyl-sn-glycerol-3-phosphate acyltransferase converts LPA into phosphatidic acid (PA or 1,2-diacyl-sn-glycerol 3-phosphate) by esterifying an acyl-group to the sn-2 position of the glycerol backbone. PA is then transferred to the inner mitochondrial membrane to continue cardiolipin synthesis. Fourth, magnesium-dependent phosphatidate cytidylyltransferase catalyzes the conversion of PA into CDP-diacylglycerol. Fifth, CDP-diacylglycerol--glycerol-3-phosphate 3-phosphatidyltransferase synthesizes phosphatidylglycerophosphate (PGP). Sixth, phosphatidylglycerophosphatase and protein-tyrosine phosphatase dephosphorylates PGP to form phosphatidylglycerol (PG). Last, cardiolipin synthase catalyzes the synthesis of cardiolipin by transferring a phosphatidyl group from a second CDP-diacylglycerol to PG. It requires a divalent metal cation cofactor.

Steps
1. NADH + Dihydroxyacetone phosphate + Hydrogen Ion => NAD + Glycerol 3-phosphate; catalyst: Glycerol-3-phosphate dehydrogenase [NAD(+)], cytoplasmic (Gpdh)
2. Palmityl-CoA + Glycerol 3-phosphate => Coenzyme A + LPA(16:0/0:0); catalyst: BcDNA.GH07066 (mino)
3. Palmityl-CoA + LPA(16:0/0:0) => Coenzyme A + PA(16:0/16:0); catalyst: 1-acyl-sn-glycerol-3-phosphate acyltransferase (Agpat1)
4. Transport: PA(16:0/16:0) [Mitochondrial Outer Membrane] => PA(16:0/16:0) [Mitochondrial Inner Membrane]
5. Cytidine triphosphate + PA(16:0/16:0) => Pyrophosphate + CDP-DG(16:0/16:0); catalyst: Phosphatidate cytidylyltransferase (CdsA-RA); EC 2.7.7.41
6. Glycerol 3-phosphate + CDP-DG(16:0/16:0) => Cytidine monophosphate + PGP(16:0/16:0); catalyst: CDP-diacylglycerol--glycerol-3-phosphate 3-phosphatidyltransferase (PL D); EC 2.7.8.5
7. Water + PGP(16:0/16:0) => PG(16:0/16:0) + Phosphate; catalyst: Phosphatidylglycerophosphatase and protein-tyrosine phosphatase 1 (PTPMT1)
8. PG(16:0/16:0) + CDP-DG(18:2(9Z,12Z)/18:3(9Z,12Z,15Z)) => Cytidine monophosphate + CL(16:0/16:0/18:2(9Z,12Z)/18:3(9Z,12Z,15Z)); catalyst: Probable cardiolipin synthase (CMP-forming) (CLS)

Linked pathways
Glycolysis via Dihydroxyacetone phosphate

Proteins
Phosphatidate cytidylyltransferase (CdsA-RA, B6IDT4); BcDNA.GH07066 (mino, Q9Y137); 1-acyl-sn-glycerol-3-phosphate acyltransferase (Agpat1, Q9VYJ4); Glycerol-3-phosphate dehydrogenase [NAD(+)], cytoplasmic (Gpdh, Q9VML0); CDP-diacylglycerol--glycerol-3-phosphate 3-phosphatidyltransferase (PL D, Q9VE36); Phosphatidylglycerophosphatase and protein-tyrosine phosphatase 1 (PTPMT1, Q9VCI6); Probable cardiolipin synthase (CMP-forming) (CLS, Q9VBN4)

Metabolites
CDP-DG(16:0/16:0); CDP-DG(18:2(9Z,12Z)/18:3(9Z,12Z,15Z)); CL(16:0/16:0/18:2(9Z,12Z)/18:3(9Z,12Z,15Z)); Coenzyme A; Cytidine monophosphate; Cytidine triphosphate; Dihydroxyacetone phosphate; Glycerol 3-phosphate; Hydrogen Ion; LPA(16:0/0:0); NAD; NADH; PA(16:0/16:0); PG(16:0/16:0); PGP(16:0/16:0); Palmityl-CoA; Phosphate; Pyrophosphate; Water